Lipopolysaccharide biosynthesis in Prevotella amnii CRIS 21A-A
Subsystem of 679191.3 (emmamglass/ProbioticsAndWomensHealth), a genome-scale metabolic model of Prevotella amnii CRIS 21A-A. It holds 13 reactions and 15 genes.
The model file names no subsystems; reactions are grouped by the subsystem or pathway that their identifiers have in BiGG, VMH, KEGG or MetaCyc, so a group may be only a fragment of its pathway.
The model names genes by KEGG entries, such as pje:CRM71_07180. These are probably homologs, not this organism's own genes.

1. Udp-2,3-Diacylglucosamine Pyrophosphatase, EC 3.6.1.54
   H2O + UDP-2,3-bis(3-hydroxytetradecanoyl)glucosamine → 2 H+ + UMP + Lipid X  (cytosol)
   Genes: pje:CRM71_07180

2. Udp-2,3-Bis(3-Hydroxytetradecanoyl)Glucosamine:2,3-Bis-(3-Hydroxytetradecanoyl)-Alpha-D-Glucosaminyl-1-Phosphate 2,3-Bis(3-Hydroxytetradecanoyl)-Glucosaminyltransferase, EC 2.4.1.182
   UDP-2,3-bis(3-hydroxytetradecanoyl)glucosamine + Lipid X ⇌ Lipid A disaccharide + UDP  (cytosol)
   Genes: pje:CRM71_06135

3. Lipid-A 4'-Kinase, EC 2.7.1.130
   ATP + Lipid A disaccharide ⇌ Lipid IV(A) + ADP + H+  (cytosol)
   Genes: pje:CRM71_04145

4. Cmp-3-Deoxy-D-Manno-Oct-2-Ulosonate:Lipid Iva 3-Deoxy-D-Manno-Oct-2-Ulosonate Transferase, EC 2.4.99.12
   CMP-KDO + Lipid IV(A) ⇌ KDO-lipid IV(A) + CMP + H+  (cytosol)
   Genes: pfus:ADJ77_04995 or hor:Hore_18890

5. Cmp-3-Deoxy-D-Manno-Oct-2-Ulosonate:(Kdo)-Lipid Iva 3-Deoxy-D-Manno-Oct-2-Ulosonate Transferase, EC 2.4.99.13
   KDO-lipid IV(A) + CMP-KDO ⇌ kdo2-lipid iva + CMP + H+  (cytosol)
   Genes: pfus:ADJ77_04995 or hor:Hore_18890

6. LAUROYLACYLTRAN-RXN, EC 2.3.1.-, 2.3.1.241
   kdo2-lipid iva + Dodecanoyl-ACP ⇌ Lauroyl-KDO2-lipid IV(A) + ACP  (cytosol)
   Genes: gsu:GSU0243 or pmz:HMPREF0659_A6393

7. Endotoxin Synthesis (myristoyl transferase), EC 2.3.1.-
   kdo2-lipid a + ACP ⇌ Lauroyl-KDO2-lipid IV(A) + Myristoyl-ACP  (cytosol)
   Genes: btrh:F543_17070

8. (3R)-3-Hydroxymyristoyl-[Acyl-Carrier Protein]:Udp-3-O-[(3R)-3-Hydroxymyristoyl]-Alpha-D-Glucosamine N-Acetyltransferase, EC 2.3.1.191
   UDP-2,3-bis(3-hydroxytetradecanoyl)glucosamine + ACP ⇌ UDP-3-O-(beta-hydroxymyristoyl)-D-glucosamine + HMA  (cytosol)
   Genes: pfus:ADJ77_02420

9. LpxC deacetylase, EC 3.5.1.108
   UDP-3-O-(beta-hydroxymyristoyl)-N-acetylglucosamine + H2O ⇌ Acetate + UDP-3-O-(beta-hydroxymyristoyl)-D-glucosamine  (cytosol)
   Genes: pdn:HMPREF9137_0004

10. (R)-3-Hydroxytetradecanoly-[Acyl-Carrier-Protein]:Udp-N-Acetyl-Glucosamine 3-O-(3-Hydroxytetradecanoyl)Transferase, EC 2.3.1.129
   UDP-N-acetylglucosamine + H+ + HMA ⇌ UDP-3-O-(beta-hydroxymyristoyl)-N-acetylglucosamine + ACP  (cytosol)
   Genes: pfus:ADJ77_02410

11. 2-Dehydro-3-deoxy-D-octonate-8-phosphate, EC 2.5.1.55, 4.1.2.16
   H2O + Phosphoenolpyruvate + D-Arabinose5-phosphate → 3-Deoxy-D-manno-octulosonate8-phosphate + Phosphate  (cytosol)
   Genes: pfus:ADJ77_03145

12. 3-Deoxy-Manno-Octulosonate-8-Phosphatase, EC 3.1.3.45
   H2O + 3-Deoxy-D-manno-octulosonate8-phosphate → Phosphate + KDO  (cytosol)
   Genes: pit:PIN17_0317

13. CTP:3-deoxy-D-manno-octulosonate cytidylyltransferase, EC 2.7.7.38
   CTP + KDO → CMP-KDO + PPi + H+  (cytosol)
   Genes: pmz:HMPREF0659_A6731 or lyj:FKV23_08795

Genes: pmz:HMPREF0659_A6731, lyj:FKV23_08795, gsu:GSU0243, pmz:HMPREF0659_A6393, pje:CRM71_06135, pje:CRM71_04145, pfus:ADJ77_02420, pfus:ADJ77_04995, hor:Hore_18890, pdn:HMPREF9137_0004, pfus:ADJ77_02410, pje:CRM71_07180, btrh:F543_17070, pfus:ADJ77_03145, pit:PIN17_0317